Glycerophospholipid metabolism in Desulforudis audaxviator (strain MP104C)
Subsystem of Path2Models BMID000000141655, a genome-scale metabolic model of Desulforudis audaxviator (strain MP104C). It holds 5 reactions and 6 genes.
The model assigns no subsystems; reactions are grouped by the KEGG pathway of their KEGG reaction, so a group may be only a fragment of its pathway. Arrows are two-way because the pipeline did not curate directions.

- H(+) + NADH(2-) + glycerone phosphate <=> sn-glycerol 3-phosphate(2-) + NAD(+) in the intracellular. sn-Glycerol-3-phosphate:NAD+ 2-oxidoreductase (EC 1.1.1.261, 1.1.1.8, 1.1.1.94), encoded by Daud_1168.
- CoA + 1-acyl-sn-glycerol 3-phosphate <=> acyl-CoA + sn-glycerol 3-phosphate(2-) in the intracellular. acyl-CoA:sn-glycerol-3-phosphate 1-O-acyltransferase (EC 2.3.1.15), encoded by Daud_0638 or Daud_1171.
- a 1,2-diacylglycerol-3-phosphate + CoA <=> 1-acyl-sn-glycerol 3-phosphate + acyl-CoA in the intracellular. acyl-CoA:1-acyl-sn-glycerol-3-phosphate 2-O-acyltransferase (EC 2.3.1.51), encoded by Daud_1179 or Daud_1727.
- H(+) + NADPH + glycerone phosphate <=> NADP(+) + sn-glycerol 3-phosphate(2-) in the intracellular. sn-Glycerol-3-phosphate:NADP+ 2-oxidoreductase (EC 1.1.1.261, 1.1.1.94), encoded by Daud_1168.
- H(+) + diphosphate(3-) + a CDP-diacylglycerol <=> H(+) + a 1,2-diacylglycerol-3-phosphate + CTP(3-) in the intracellular. CTP:phosphatidate cytidyltransferase (EC 2.7.7.41), encoded by Daud_0611.